ML_bin_26_pep (JianfengLiu1/Biohydrogen_GEMs_iMeta): Amino acids and related molecules
Organism: an organism or community that the file does not name
9 reactions and 8 genes.
The model file names no subsystems; reactions are grouped by the subsystem or pathway that their identifiers have in BiGG, VMH, KEGG or MetaCyc, so a group may be only a fragment of its pathway.

- (R)-2,3-Dihydroxy-3-methylpentanoate → R 2 Oxo 3 methylpentanoate + H2O in the cytosol. Dihydroxy acid dehydratase  2 3 dihydroxy 3 methylpentanoate, encoded by ML_bin_26_GM001507.
- H2O + L-Isoleucine + NAD+ ⇌ R 2 Oxo 3 methylpentanoate + H+ + NADH + Ammonium in the cytosol. Isoleucine dehydrogenase (EC 1.4.1.20, 1.4.1.9), no gene assigned.
- L-Glutamine + 5-[(5-phospho-1-deoxyribulos-1-ylamino)methylideneamino]-1-(5-phosphoribosyl)imidazole-4-carboxamide → 5-Amino-1-(5-Phospho-D-ribosyl)imidazole-4-carboxamide + D-erythro-1-(Imidazol-4-yl)glycerol 3-phosphate + L-Glutamate + H+ in the cytosol. Imidazole glycerol 3 phosphate synthase (EC 2.4.2.-, 4.1.3.-), encoded by ML_bin_26_GM001723.
- L-Glutamate + 3-(Imidazol-4-yl)-2-oxopropyl phosphate ⇌ 2-Oxoglutarate + L-Histidinol phosphate in the cytosol. Histidinol phosphate transaminase (EC 2.6.1.9), encoded by ML_bin_26_GM001728.
- N2-Acetyl-L-ornithine + L-Glutamate ⇌ N-Acetyl-L-glutamate + L Ornithine in the cytosol. Ornithine transacetylase (EC 2.3.1.35), encoded by ML_bin_26_GM002252.
- Carbamoyl phosphate + L Ornithine ⇌ L-Citrulline + H+ + Phosphate in the cytosol. Ornithine carbamoyltransferase (EC 2.1.3.3), encoded by ML_bin_26_GM002125.
- L Methionine S oxide + Reduced thioredoxin → H2O + L-Methionine + Oxidized thioredoxin in the cytosol. L methionine S oxide reductase  trdrd (EC 1.8.4.13, 1.8.4.14), encoded by ML_bin_26_GM001536.
- H2O + 1-(5-Phosphoribosyl)-AMP → 1-(5-Phosphoribosyl)-5-[(5-phosphoribosylamino)methylideneamino]imidazole-4-carboxamide in the cytosol. Phosphoribosyl AMP cyclohydrolase (EC 3.5.4.19), encoded by ML_bin_26_GM000881.
- 2-keto-4-methylthiobutyrate + L-Aspartate → L-Methionine + Oxaloacetate in the cytosol. 2 keto 4 methylthiobutyrate transamination, encoded by ML_bin_26_GM001261.